Carbapenem biosynthesis - Escherichia coli B REL606
KEGG pathway ebr00332
Organism: Escherichia coli B REL606 (Prokaryotes > Bacteria > Enterobacteria > Escherichia)
Genes are placed on KEGG's reference pathway by orthology. The organism may not use every step.
Class: Metabolism > Biosynthesis of other secondary metabolites

[Reactions]
L-Glutamate => L-Glutamyl 5-phosphate. ATP + L-Glutamate <=> ADP + L-Glutamyl 5-phosphate (R00239, EC 2.7.2.11). Catalysed by glutamate 5-kinase: proB (ECB_00239).
L-Glutamyl 5-phosphate => L-Glutamate 5-semialdehyde. L-Glutamate 5-semialdehyde + Orthophosphate + NADP+ <=> L-Glutamyl 5-phosphate + NADPH + H+ (R03313, EC 1.2.1.41). Catalysed by glutamate-5-semialdehyde dehydrogenase: proA (ECB_00240).
